Lactobacillus satsumensis DSM 16230 = JCM 12392 (Tjmoutinho/Lactobacillus): Pentose phosphate pathway
Organism: Liquorilactobacillus satsumensis DSM 16230 = JCM 12392
12 reactions and 17 genes.
The model file names no subsystems; reactions are grouped by the subsystem or pathway that their identifiers have in BiGG, VMH, KEGG or MetaCyc, so a group may be only a fragment of its pathway.

1. ATP:D-ribose 5-phosphotransferase, EC 2.7.1.15
   ATP + D-Ribose <-> ADP + H+ + ribose-5-phosphate  (cytosol)
   Genes: 1423801_._4_._peg_._878

2. ATP:D-ribose-5-phosphate diphosphotransferase, EC 2.7.6.1
   ATP + ribose-5-phosphate <-> AMP + H+ + PRPP  (cytosol)
   Genes: 1423801_._4_._peg_._1158 or 1423801_._4_._peg_._2359

3. Sedoheptulose-7-phosphate:D-glyceraldehyde-3-phosphate glycolaldehyde transferase, EC 2.2.1.1
   Glyceraldehyde3-phosphate + Sedoheptulose7-phosphate <-> ribose-5-phosphate + D-Xylulose5-phosphate  (cytosol)
   Genes: 1423801_._4_._peg_._261 or 1423801_._4_._peg_._559

4. D-Ribulose-5-phosphate 3-epimerase, EC 5.1.3.1
   D-Ribulose5-phosphate <-> D-Xylulose5-phosphate  (cytosol)
   Genes: (1423801_._4_._peg_._2482 or 1423801_._4_._peg_._558) or (1423801_._4_._peg_._481 or 1423801_._4_._peg_._804)

5. D-Xylulose 5-phosphate D-glyceraldehyde-3-phosphate-lyase (adding phosphate; acetyl-phosphate-forming), EC 4.1.2.22, 4.1.2.9
   Phosphate + D-Xylulose5-phosphate -> H2O + Glyceraldehyde3-phosphate + Acetylphosphate  (cytosol)
   Genes: 1423801_._4_._peg_._1869

6. sedoheptulose-7-phosphate:D-glyceraldehyde-3-phosphate glyceronetransferase, EC 2.2.1.2
   Glyceraldehyde3-phosphate + Sedoheptulose7-phosphate <-> D-fructose-6-phosphate + D-Erythrose4-phosphate  (cytosol)
   Genes: 1423801_._4_._peg_._1754 or 1423801_._4_._peg_._560

7. ATP:(R)-glycerate 2-phosphotransferase, EC 2.7.1.-, 2.7.1.165, 2.7.1.31
   ATP + Glycerate <-> ADP + H+ + 2-Phospho-D-glycerate  (cytosol)
   Genes: 1423801_._4_._peg_._2095

8. Deoxyribokinase, EC 2.7.1.15
   ADP + H+ + deoxyribose-5-phosphate <-> ATP + Thyminose  (cytosol)
   Genes: 1423801_._4_._peg_._878

9. ATP:D-Gluconate 6-phosphotransferase, EC 2.7.1.12
   ATP + GLCN <-> ADP + H+ + 6-Phospho-D-gluconate  (cytosol)
   Genes: 1423801_._4_._peg_._1071 or 1423801_._4_._peg_._1071

10. 6-Phospho-D-gluconate:NADP+ 2-oxidoreductase (decarboxylating), EC 1.1.1.351, 1.1.1.44
   NADP + 6-Phospho-D-gluconate -> NADPH + CO2 + D-Ribulose5-phosphate  (cytosol)
   Genes: 1423801_._4_._peg_._2566

11. beta-D-Glucose-6-phosphate:NADP+ 1-oxoreductase, EC 1.1.1.49
   NADP + beta-D-Glucose 6-phosphate <-> NADPH + H+ + 6-phospho-D-glucono-1-5-lactone  (cytosol)
   Genes: 1423801_._4_._peg_._1527

12. 6-Phospho-D-glucono-1,5-lactone lactonohydrolase, EC 3.1.1.31
   H2O + 6-phospho-D-glucono-1-5-lactone -> H+ + 6-Phospho-D-gluconate  (cytosol)
   Genes: 1423801_._4_._peg_._25